One subsystem of AGORA2 Salmonella enterica subsp enterica serovar Heidelberg str SL476, a genome-scale metabolic model of Salmonella enterica subsp enterica serovar Heidelberg str SL476, version 2.01: 31 reactions and 56 genes.

1. 2-dehydro-3-deoxy-D-pentonate aldolase
   2-Dehydro-3-deoxy-L-pentonate <-> glycolaldehyde + Pyruvate  (cytosol)
   Genes: WP_001198744.1

2. 2-Dehydro-3-deoxy-D-fuconate glycolaldehyde
   2-Dehydro-3-deoxy-D-fuconate <-> (R)-lactaldehyde + Pyruvate  (cytosol)
   Genes: WP_001198744.1

3. lacaldehyde reductase (R-propane-1,2-diol forming), EC 1.1.1.77
   proton + (R)-lactaldehyde + Nicotinamide adenine dinucleotide - reduced <-> (R)-propane-1,2-diol + Nicotinamide adenine dinucleotide  (cytosol)
   Genes: WP_000009250.1 or SEHA_RS15640 or WP_000013557.1

4. Lacaldehyde reductase (R-propane-1,2-diol forming), NADPH, EC 1.1.1.21
   proton + (R)-lactaldehyde + Nicotinamide adenine dinucleotide phosphate - reduced <-> (R)-propane-1,2-diol + Nicotinamide adenine dinucleotide phosphate  (cytosol)
   Genes: SEHA_RS11410

5. arabinose-5-phosphate isomerase, EC 5.3.1.13
   D-ribulose 5-phosphate(2-) <-> D-Arabinose 5-phosphate  (cytosol)
   Genes: SEHA_RS17595 or (SEHA_RS15875 or SEHA_RS25470)

6. ATP:D-arabinose 5-phosphotransferase
   D-Arabinose + ATP <-> ADP + D-Arabinose 5-phosphate + proton  (cytosol)
   Genes: SEHA_RS20180

7. altronate hydrolase, EC 4.2.1.7
   D-Altronate -> 2-Dehydro-3-deoxy-D-gluconate + Water  (cytosol)
   Genes: SEHA_RS04190

8. 2-dehydro-3-deoxygluconokinase, EC 2.7.1.178, 2.7.1.45
   2-Dehydro-3-deoxy-D-gluconate + ATP -> 2-Dehydro-3-deoxy-D-gluconate 6-phosphate + ADP + proton  (cytosol)
   Genes: SEHA_RS19065

9. 2-deoxy-D-gluconate 3-dehydrogenase
   2-Dehydro-3-deoxy-D-gluconate + Nicotinamide adenine dinucleotide <-> 2,5-Diketo-3-deoxy-D-gluconate + proton + Nicotinamide adenine dinucleotide - reduced  (cytosol)
   Genes: WP_000602498.1 or SEHA_RS15870

10. L-arabinose isomerase, EC 5.3.1.4
   L-arabinose <-> L-Ribulose  (cytosol)
   Genes: (SEHA_RS01065 or WP_000151691.1) or (SEHA_RS21330 or SEHA_RS11570 or SEHA_RS08430 or WP_001170616.1 or SEHA_RS11675)

11. 2-deoxy-D-gluconate 3-dehydrogenase
   2-Deoxy-D-gluconate + Nicotinamide adenine dinucleotide <-> 3-Dehydro-2-deoxy-D-gluconate + proton + Nicotinamide adenine dinucleotide - reduced  (cytosol)
   Genes: WP_000602498.1 or SEHA_RS15870

12. D ribose aldose ketose isomerase
   D-ribose <-> D-ribulose  (cytosol)
   Genes: SEHA_RS09755

13. L-Galactono-1,4-lactone:oxygen 3-oxidoreductase
   L-Galactono-1,4-lactone + O2 <-> L-ascorbate + Hydrogen peroxide + proton  (cytosol)
   Genes: WP_000853982.1

14. D-Gluconate:NAD+ 5-oxidoreductase
   D-gluconate + Nicotinamide adenine dinucleotide <-> 5-Dehydro-D-gluconate + proton + Nicotinamide adenine dinucleotide - reduced  (cytosol)
   Genes: WP_000998690.1

15. D-Galactono-1,4-lactone hydroxyacylhydrolase
   gamma-D-Galactonolactone + Water <-> D-Galactonate + proton  (cytosol)
   Genes: WP_000560527.1

16. ATP:D-galacturonate 1-phosphotransferase
   ATP + D-Galacturonate <-> ADP + D-Galacturonate 1-phosphate  (cytosol)
   Genes: WP_000132082.1

17. glucuronate isomerase (D-glucuronate), EC 5.3.1.12
   D-glucuronate <-> D-Fructuronate  (cytosol)
   Genes: SEHA_RS16540 or WP_000190177.1

18. Mannonate oxidoreductase, EC 1.1.1.57
   D-Mannonate + Nicotinamide adenine dinucleotide <-> D-Fructuronate + proton + Nicotinamide adenine dinucleotide - reduced  (cytosol)
   Genes: (SEHA_RS16535 or SEHA_RS08635 or SEHA_RS16265 or WP_001181264.1) or (WP_000437120.1 or WP_000379529.1)

19. glucuronate isomerase (D-galacturonate), EC 5.3.1.12
   D-Galacturonate <-> D-Tagaturonate  (cytosol)
   Genes: WP_000190177.1 or SEHA_RS16540

20. 3-keto-L-gulonate 6-phosphate decarboxylase, EC 4.1.1.85
   3-keto-L-gulonate-6-phosphate + proton -> Carbon dioxide + L-Xylulose 5-phosphate  (cytosol)
   Genes: SEHA_RS23210

21. L-ribulose-5-phosphate 3-epimerase, EC 5.1.3.22, 5.-.-.-
   L-Ribulose 5-phosphate <-> L-Xylulose 5-phosphate  (cytosol)
   Genes: 454169.8.3107_38.peg or 454169.8.3594_38.peg or 454169.8.4189_38.peg

22. D-mannonate hydrolyase, EC 4.2.1.8
   D-Mannonate -> 2-Dehydro-3-deoxy-D-gluconate + Water  (cytosol)
   Genes: SEHA_RS16530 or WP_000815487.1

23. ATP:D-ribulose-5-phosphate 1-phosphotransferase, EC 2.7.1.19
   ATP + D-ribulose 5-phosphate(2-) <-> ADP + proton + D-Ribulose 1,5-bisphosphate  (cytosol)
   Genes: WP_001274690.1 or SEHA_RS24090

24. L-ribulose-phosphate 4-epimerase, EC 5.1.3.4
   L-Ribulose 5-phosphate <-> D-xylulose 5-phosphate(2-)  (cytosol)
   Genes: WP_000893174.1 or WP_000888683.1 or SEHA_RS01060 or WP_001170775.1

25. Rhamnulokinase, EC 2.7.1.5
   ATP + L-xylulose <-> ADP + proton + L-Xylulose 1-phosphate  (cytosol)
   Genes: SEHA_RS21205 or WP_000143957.1

26. UDP galactose:undecaprenyl-phosphate galactose phosphotransferase
   Undecaprenyl phosphate + UDP-D-galactose(2-) <-> alpha-D-Galactosyl-diphosphoundecaprenol + UMP  (cytosol)
   Genes: SEHA_RS11560 or WP_000368707.1

27. UDP-glucose 4,6-hydro-lyase (UDP-4-dehydro-6-deoxy-D-glucose-forming)
   UDPglucose <-> Water + UDP-4-dehydro-6-deoxy-D-glucose  (cytosol)
   Genes: SEHA_RS16530 or WP_000815487.1

28. UDPglucoseNAD+ oxidoreductase, EC 1.1.1.22
   Water + 2 Nicotinamide adenine dinucleotide + UDPglucose <-> 3 proton + 2 Nicotinamide adenine dinucleotide - reduced + UDP-D-glucuronate  (cytosol)
   Genes: WP_000704831.1 or SEHA_RS11550

29. xylose isomerase, EC 5.3.1.5
   aldehydo-D-xylose <-> D-xylulose  (cytosol)
   Genes: (WP_001149561.1 or SEHA_RS19320) or (WP_000790037.1 or SEHA_RS22045)

30. 3-Dehydro-L-gulonate:NAD+ 2-oxidoreductase, EC 1.1.1.130
   3-dehydro-L-gulonate + Nicotinamide adenine dinucleotide phosphate <-> (4R,5S)-4,5,6-trihydroxy-2,3-dioxohexanoate + proton + Nicotinamide adenine dinucleotide phosphate - reduced  (cytosol)
   Genes: SEHA_RS19360 or SEHA_RS19360

31. 2,3 dioxo-L-gulonate reductase, EC 1.1.1.-
   (4R,5S)-4,5,6-trihydroxy-2,3-dioxohexanoate + proton + Nicotinamide adenine dinucleotide - reduced -> 3-dehydro-L-gulonate + Nicotinamide adenine dinucleotide  (cytosol)
   Genes: SEHA_RS19360 or SEHA_RS19360

Subsystem: Pentose and glucuronate interconversions